Parageobacillus_toebii_MAG_02_testmultiplegenomes (TheMEMOLab/SalmonMicrobialGenomeAtlas_SMGA): Vitamin B6 metabolism
Organism: Parageobacillus toebii
7 reactions and 7 genes.
The model file names no subsystems; reactions are grouped by the subsystem or pathway that their identifiers have in BiGG, VMH, KEGG or MetaCyc, so a group may be only a fragment of its pathway.

1. ATP pyridoxal 5 phosphotransferase (R_rxn00124), EC 2.7.1.35
   ATP + Pyridoxal → H+ + ADP + Pyridoxal 5'-phosphate  (cytosol)
   Genes: Parageobacillus_toebii_MAG_02__testmultiplegenomes.RAST.CDS.753

2. Pyridoxine 5 phosphate oxygen oxidoreductase (R_rxn00209), EC 1.4.3.5
   O2 + Pyridoxine 5'-phosphate → Hydrogen peroxide + Pyridoxal 5'-phosphate  (cytosol)
   Genes: Parageobacillus_toebii_MAG_02__testmultiplegenomes.RAST.CDS.1308 or Parageobacillus_toebii_MAG_02__testmultiplegenomes.RAST.CDS.1309

3. ATP pyridoxal 5 phosphotransferase (R_rxn01807), EC 2.7.1.35
   ATP + Pyridoxamine → H+ + ADP + Pyridoxamine 5'-phosphate  (cytosol)
   Genes: Parageobacillus_toebii_MAG_02__testmultiplegenomes.RAST.CDS.753

4. Pyridoxamine 5 phosphate oxygen oxidoreductase deaminating (R_rxn00208), EC 1.4.3.5
   H2O + O2 + Pyridoxamine 5'-phosphate → Ammonium + Hydrogen peroxide + Pyridoxal 5'-phosphate  (cytosol)
   Genes: Parageobacillus_toebii_MAG_02__testmultiplegenomes.RAST.CDS.1308 or Parageobacillus_toebii_MAG_02__testmultiplegenomes.RAST.CDS.1309

5. O Phospho 4 hydroxy L threonine 2 oxoglutarate aminotransferase (R_rxn03445), EC 2.6.1.52
   2-Oxoglutarate + O-Phospho-4-hydroxy-L-threonine ⇌ L-Glutamate + 2-Oxo-3-hydroxy-4-phosphobutanoate  (cytosol)
   Genes: Parageobacillus_toebii_MAG_02__testmultiplegenomes.RAST.CDS.1126 or Parageobacillus_toebii_MAG_02__testmultiplegenomes.RAST.CDS.846

6. O Phospho 4 hydroxy L threonine phospho lyase adding water (R_rxn03446), EC 4.2.3.1
   H2O + O-Phospho-4-hydroxy-L-threonine → Phosphate + 4-Hydroxy-L-threonine  (cytosol)
   Genes: Parageobacillus_toebii_MAG_02__testmultiplegenomes.RAST.CDS.3103

7. Pyridoxal 5 phosphate synthase (R_rxn05144)
   L-Glutamine + Glyceraldehyde 3-phosphate + D-Ribulose 5-phosphate → 3 H2O + H+ + Phosphate + L-Glutamate + Pyridoxal 5'-phosphate  (cytosol)
   Genes: Parageobacillus_toebii_MAG_02__testmultiplegenomes.RAST.CDS.2445

Genes: Parageobacillus_toebii_MAG_02__testmultiplegenomes.RAST.CDS.753, Parageobacillus_toebii_MAG_02__testmultiplegenomes.RAST.CDS.1308, Parageobacillus_toebii_MAG_02__testmultiplegenomes.RAST.CDS.1309, Parageobacillus_toebii_MAG_02__testmultiplegenomes.RAST.CDS.1126, Parageobacillus_toebii_MAG_02__testmultiplegenomes.RAST.CDS.846, Parageobacillus_toebii_MAG_02__testmultiplegenomes.RAST.CDS.3103, Parageobacillus_toebii_MAG_02__testmultiplegenomes.RAST.CDS.2445